Galactose metabolism in Homo sapiens
Subsystem of blankName (saracardoso/Metabolic_Models), a genome-scale metabolic model of Homo sapiens. It holds 21 reactions and 29 genes.

1. MAR04130, EC 2.7.1.6
   ATP + galactose -> ADP + alpha-D-galactose-1-phosphate + H+  (cytosol)
   Genes: GALK1 or GALK2

2. MAR04131, EC 2.7.7.12
   glucose-1-phosphate + UDP-galactose <-> alpha-D-galactose-1-phosphate + UDP-glucose  (cytosol)
   Genes: GALT

3. MAR08767, EC 2.7.7.12
   alpha-D-galactose-1-phosphate + H+ + UTP -> PPi + UDP-galactose  (cytosol)
   Genes: GALT

4. MAR04128, EC 5.1.3.2
   UDP-galactose <-> UDP-glucose  (cytosol)
   Genes: GALE
   Evidence: PMID 191453, 845161

5. MAR04132, EC 2.7.7.12
   galactose-1-phosphate + UDP-glucose -> glucose-1-phosphate + UDP-galactose  (cytosol)
   Genes: GALT
   Evidence: PMID 10993714

6. MAR03944, EC 2.7.7.9
   glucose-1-phosphate + H+ + UTP -> PPi + UDP-glucose  (cytosol)
   Genes: UGP2
   Evidence: PMID 223665, 4433565, 4436332, 6318818, 6320876, 8612650

7. MAR04303, EC 3.2.1.10, 3.2.1.20, 3.2.1.48
   H2O + sucrose -> fructose + glucose  (extracellular)
   Genes: SI or GAA or GANC or MGAM
   Evidence: PMID 12055199

8. MAR04832, EC 3.2.1.23
   3-keto-beta-D-galactose + glucose -> 3-ketolactose + H2O  (extracellular)
   Genes: LCT and GLB1L and GLB1 and TMPPE
   Evidence: PMID 3109378 Closed in the default model.

9. MAR04831, EC 1.1.99.13
   lactose + NAD+ <-> 3-ketolactose + H+ + NADH  (extracellular)

10. MAR04414, EC 2.7.1.6
   ATP + galactose -> ADP + galactose-1-phosphate + H+  (cytosol)
   Genes: GALK1 or GALK2 or FAM227B
   Evidence: PMID 8908517

11. MAR04415, EC 3.2.1.23, 3.2.1.108
   H2O + lactose -> galactose + glucose  (extracellular)
   Genes: LCT and GLB1L and GLB1 and TMPPE
   Evidence: PMID 6786877 Closed in the default model.

12. MAR04416, EC 3.2.1.22, 3.2.1.23
   galactosylglycerol + H2O -> galactose + glycerol  (extracellular)
   Genes: GLA or GLB1 or RPL36A
   Evidence: PMID 3569296

13. MAR07674, EC 2.4.1.22
   glucose + UDP-galactose -> H+ + lactose + UDP  (Golgi apparatus)
   Genes: B4GALT1 or B4GALT2 or LALBA Closed in the default model.

14. MAR08761, EC 2.7.1.3
   ATP + D-tagatose -> ADP + D-tagatose-6-phosphate + H+  (cytosol)
   Genes: KHK Closed in the default model.

15. MAR04774, EC 2.7.1.11
   CDP + H+ + tagatose-1,6-bisphosphate <-> CTP + D-tagatose-6-phosphate  (cytosol)
   Genes: PFKP or PFKL or PFKM
   Evidence: PMID 131802, 1810251, 193556, 2987258, 6091737

16. MAR04775, EC 2.7.1.11
   D-tagatose-6-phosphate + ITP <-> H+ + IDP + tagatose-1,6-bisphosphate  (cytosol)
   Genes: PFKP or PFKL or PFKM
   Evidence: PMID 131802, 1810251

17. MAR08762, EC 4.1.2.13
   D-tagatose-6-phosphate -> DHAP + glyceraldehyde  (cytosol)
   Genes: ALDOC or ALDOB or ALDOA or LOC112694756 Closed in the default model.

18. MAR08764, EC 3.2.1.108
   H2O + lactose -> galactose + glucose  (lysosome)
   Genes: LCT Closed in the default model.

19. MAR08766, EC 1.1.1.21
   galactose + H+ + NADPH <-> galactitol + NADP+  (cytosol)
   Genes: AKR1B1 or AKR1B10

20. Ketohexokinase (D-Tagatose), EC 2.7.1.3
   ATP + D-tagatose -> ADP + H+ + D-Tagatose 1-Phosphate  (cytosol)
   Genes: KHK
   Evidence: PMID 2996495, 6284103, 6298387 Closed in the default model.

21. D-Tagatose 1-Phosphate D-Glyceraldehyde-3-Phosphate-Lyase, EC 4.1.2.13
   D-Tagatose 1-Phosphate -> DHAP + glyceraldehyde  (cytosol)
   Genes: ALDOB
   Evidence: PMID 2996495, 6284103, 6298387 Closed in the default model.